# Phospholipid Biosynthesis CL(14:0/16:1(9Z)/16:1(9Z)/16:1(11Z)) (PW758423)

Organism: Escherichia coli
Category: Metabolic

## Summary
Phospholipids are membrane components in E. coli. The major phospholipids of E. coli are phosphatidylethanolamine, phosphatidylglycerol and cardiolipin. All phospholipids contain sn-glycerol-3-phosphate esterified with fatty acids at the sn-1 and sn-2 positions. The reaction starts from a glycerone phosphate (dihydroxyacetone phosphate) produced in glycolysis. The glycerone phosphate is transformed to a sn-glycerol 3-phosphate (glycerol 3 phosphate) by NADPH driven glycerol-3-phosphate dehydrogenase. Sn-glycerol 3-phosphate is transformed to a 1-acyl-sn-glycerol 3-phosphate(1-oleyl-2-lyso-phosphatidate , 1-palmitoylglycerol 3-phosphate , 1-stearoyl-sn-glycerol 3-phosphate). This can be achieve by a sn-glycerol-3-phosphate 1-0-acyltransferase that interacts either with a long-chain acyl-CoA or with an acyl-[acp]. The 1-acyl-sn-glycerol 3-phosphate is transformed into a 1,2-diacyl-sn-glycerol 3-phosphate through a 1-acylglycerol-3-phosphate O-acyltransferase. This compound is then converted into a CPD-diacylglycerol through a CTP (phosphatidate cytididyltransferase. CPD-diacylglycerol can be transformed either to a L-1-phosphatidylserine or a L-1-phosphatidylglycerol-phosphate through a phosphatidylserine synthase or a phosphatidylglycerophosphate synthase respectively. The L-1-phosphatidylserine transforms into L-1-phosphatidylethanolamine through a phosphatidylserine decarboxylase, o the other hand L-1-phosphatidylglycerol-phosphate gets transformed into a L-1-phosphatidyl-glycerol through a phosphatidylglycerophosphatase. These 2 products combines produce a cardiolipin and a ethanolamine. The L-1 phosphatidyl-glycerol can also interact with cardiolipin synthase resulting in a glycerol and a cardiolipin.

## References
PMID 26443744